Lactobacillus acidipiscis DSM 15836 (Tjmoutinho/Lactobacillus): Starch and sucrose metabolism
Organism: Ligilactobacillus acidipiscis DSM 15836
7 reactions and 13 genes.
The model file names no subsystems; reactions are grouped by the subsystem or pathway that their identifiers have in BiGG, VMH, KEGG or MetaCyc, so a group may be only a fragment of its pathway.

reaction | equation | compartment | EC | gene rule | PMID
alpha,alpha-Trehalose:orthophosphate beta-D-glucosyltransferase | Phosphate + TRHL <=> D-Glucose + beta-D-Glucose 1-phosphate | cytosol | 2.4.1.64 | 1423716_._3_._peg_._2201 | -
Maltose:phosphate 1-beta-D-glucosyltransferase | Phosphate + Maltose <=> D-Glucose + beta-D-Glucose 1-phosphate | cytosol | 2.4.1.8 | 1423716_._3_._peg_._2201 | -
alpha,alpha-Trehalose-6-phosphate phosphoglucohydrolase | H2O + Trehalose 6-phosphate <=> D-Glucose + D-glucose-6-phosphate | cytosol | 3.2.1.122, 3.2.1.93 | 1423716_._3_._peg_._279 | -
Maltodextrin glucosidase (maltotriose) | H2O + Amylotriose <=> D-Glucose + Maltose | cytosol | 2.4.1.8, 3.2.1.20 | 1423716_._3_._peg_._1085 or 1423716_._3_._peg_._1257 or 1423716_._3_._peg_._1487 or 1423716_._3_._peg_._1575 or 1423716_._3_._peg_._1660 or 1423716_._3_._peg_._2198 or 1423716_._3_._peg_._604 or 1423716_._3_._peg_._627 or 1423716_._3_._peg_._863 | -
maltose glucohydrolase | H2O + Maltose => 2 D-Glucose | cytosol | 3.2.1.20 | 1423716_._3_._peg_._1085 or 1423716_._3_._peg_._1257 or 1423716_._3_._peg_._1487 or 1423716_._3_._peg_._1575 or 1423716_._3_._peg_._1660 or 1423716_._3_._peg_._2198 or 1423716_._3_._peg_._604 or 1423716_._3_._peg_._627 or 1423716_._3_._peg_._863 | -
beta-D-Glucose 1-phosphate 1,6-phosphomutase | beta-D-Glucose 1-phosphate <=> beta-D-Glucose 6-phosphate | cytosol | 5.4.2.6 | 1423716_._3_._peg_._2200 or 1423716_._3_._peg_._2200 | -
3-phospho-D-glyceroyl-phosphate:alpha-D-glucose-1-phosphate 6-phosphotransferase | H+ + Glucose-1-phosphate + 1,3-Bisphospho-D-glycerate <=> 3-Phosphoglycerate + alpha-D-glucose-1,6-biphosphate | cytosol | 2.7.1.106 | 1423716_._3_._peg_._224 | -